Cardiolipin Biosynthesis CL(i-12:0/a-13:0/a-25:0/i-24:0) (SMP0049553, PW050461)

Organism: Homo sapiens
Category: Disease

Summary:
Cardiolipin (CL) is an important component of the inner mitochondrial membrane where it constitutes about 20% of the total lipid composition. It is essential for the optimal function of numerous enzymes that are involved in mitochondrial energy metabolism. (Wikipedia) Cardiolipin biosynthesis occurs mainly in the mitochondria, but there also exists an alternative synthesis route for CDP-diacylglycerol that takes place in the endoplasmic reticulum. This second route may supplement this pathway. All membrane-localized enzymes are coloured dark green in the image. First, dihydroxyacetone phosphate (or glycerone phosphate) from glycolysis is used by the cytosolic enzyme glycerol-3-phosphate dehydrogenase [NAD(+)] to synthesize sn-glycerol 3-phosphate. Second, the mitochondrial outer membrane enzyme glycerol-3-phosphate acyltransferase esterifies an acyl-group to the sn-1 position of sn-glycerol 3-phosphate to form 1-acyl-sn-glycerol 3-phosphate (lysophosphatidic acid or LPA). Third, the enzyme 1-acyl-sn-glycerol-3-phosphate acyltransferase converts LPA into phosphatidic acid (PA or 1,2-diacyl-sn-glycerol 3-phosphate) by esterifying an acyl-group to the sn-2 position of the glycerol backbone. PA is then transferred to the inner mitochondrial membrane to continue cardiolipin synthesis. Fourth, magnesium-dependent phosphatidate cytidylyltransferase catalyzes the conversion of PA into CDP-diacylglycerol. Fifth, CDP-diacylglycerol--glycerol-3-phosphate 3-phosphatidyltransferase synthesizes phosphatidylglycerophosphate (PGP). Sixth, phosphatidylglycerophosphatase and protein-tyrosine phosphatase dephosphorylates PGP to form phosphatidylglycerol (PG). Last, cardiolipin synthase catalyzes the synthesis of cardiolipin by transferring a phosphatidyl group from a second CDP-diacylglycerol to PG. It requires a divalent metal cation cofactor. Newly synthesized cardiolipins undergo remodeling, a process carried out by the enzyme tafazzin. A mutated tafazzin gene disrupts this post-synthetic remodeling and causes Barth syndrome (BTHS), an X-linked human disease (PMID: 16973164). BTHS patients seem to lack acyl specificity and consequently, many potential cardiolipin species can exist (PMID: 16226238).

Proteins:
Phosphatidate cytidylyltransferase 2 (CDS2, O95674); Cardiolipin synthase (CRLS1, Q9UJA2); CDP-diacylglycerol--glycerol-3-phosphate 3-phosphatidyltransferase, mitochondrial (PGS1, Q32NB8); Glycerol-3-phosphate acyltransferase 1, mitochondrial (GPAM, Q9HCL2); Glycerol-3-phosphate dehydrogenase [NAD(+)], cytoplasmic (GPD1, P21695); Phosphatidylglycerophosphatase and protein-tyrosine phosphatase 1 (PTPMT1, Q8WUK0); 1-acyl-sn-glycerol-3-phosphate acyltransferase epsilon (AGPAT5, Q9NUQ2)

Metabolites:
Anteisotridecanoyl-CoA; CDP-DG(a-25:0/i-24:0); CDP-DG(i-12:0/a-13:0); CL(i-12:0/a-13:0/a-25:0/i-24:0); Coenzyme A; Cytidine monophosphate; Cytidine triphosphate; Dihydroxyacetone phosphate; Glycerol 3-phosphate; Hydrogen Ion; Isododecanoyl-CoA; LPA(i-12:0/0:0); NAD; NADH; PA(i-12:0/a-13:0); PG(i-12:0/a-13:0); PGP(i-12:0/a-13:0); Phosphate; Pyrophosphate; Water

Reactions:
1. NADH + Dihydroxyacetone phosphate + Hydrogen Ion => NAD + Glycerol 3-phosphate; enzyme: Glycerol-3-phosphate dehydrogenase [NAD(+)], cytoplasmic (GPD1)
2. Isododecanoyl-CoA + Glycerol 3-phosphate => Coenzyme A + LPA(i-12:0/0:0); enzyme: Glycerol-3-phosphate acyltransferase 1, mitochondrial (GPAM)
3. LPA(i-12:0/0:0) + Anteisotridecanoyl-CoA => Coenzyme A + PA(i-12:0/a-13:0); enzyme: 1-acyl-sn-glycerol-3-phosphate acyltransferase epsilon (AGPAT5)
4. Cytidine triphosphate + PA(i-12:0/a-13:0) => CDP-DG(i-12:0/a-13:0) + Pyrophosphate; enzyme: Phosphatidate cytidylyltransferase 2 (CDS2); EC 2.7.7.41
5. CDP-DG(i-12:0/a-13:0) + Glycerol 3-phosphate => Cytidine monophosphate + PGP(i-12:0/a-13:0); enzyme: CDP-diacylglycerol--glycerol-3-phosphate 3-phosphatidyltransferase, mitochondrial (PGS1); EC 2.7.8.5
6. Water + PGP(i-12:0/a-13:0) => PG(i-12:0/a-13:0) + Phosphate; enzyme: Phosphatidylglycerophosphatase and protein-tyrosine phosphatase 1 (PTPMT1)
7. CDP-DG(a-25:0/i-24:0) + PG(i-12:0/a-13:0) => CL(i-12:0/a-13:0/a-25:0/i-24:0) + Cytidine monophosphate; enzyme: Cardiolipin synthase (CRLS1)

Linked pathways:
Glycolysis via Dihydroxyacetone phosphate

References:
PMID 16678169, PMID 21173190, PMID 22409430, PMID 18238778, PMID 16460752, PMID 24549054, PMID 7772607, PMID 14702039, PMID 17974005